GCA_036503815.1 (dienerlab/2026_strain_course): trans-caffeate degradation (aerobic)
Organism: an organism or community that the file does not name
4 reactions and 10 genes.

1. Ferulate:CoA ligase (AMP-forming) (rxn01571_c0), EC 6.2.1.34
   ATP + CoA + Ferulate => PPi + H+ + AMP + Feruloyl-CoA  (cytosol)
   Genes: AP027764_1_2073 or AP027764_1_2174
   KEGG R02194; MetaNetX MNXR99582

2. trans-Cinnamate:CoA ligase (AMP-forming) (rxn01613_c0), EC 6.2.1.-, 6.2.1.12
   ATP + CoA + (E)-Cinnamate => PPi + H+ + AMP + Cinnamoyl-CoA  (cytosol)
   Genes: AP027764_1_3781
   KEGG R02255; MetaNetX MNXR107411

3. vanillin:NAD oxidoreductase (rxn03969_c0), EC 1.2.1.67
   H2O + NAD + Vanillin => 2 H+ + NADH + Vanillate  (cytosol)
   Genes: AP027764_1_1132 or AP027764_1_131 or AP027764_1_2346 or AP027764_1_2454 or AP027764_1_2478 or AP027764_1_2542 or AP027764_1_3505
   KEGG R05699; MetaNetX MNXR105208

4. Vanillin: NAD oxidoreductase (34dhbald) (rxn12681_c0), EC 1.2.1.67
   H2O + NAD + Protocatechualdehyde <=> H+ + NADH + Protocatechuate  (cytosol)
   Genes: AP027764_1_1132 or AP027764_1_131 or AP027764_1_2346 or AP027764_1_2454 or AP027764_1_2478 or AP027764_1_2542 or AP027764_1_3505